AGORA2 Staphylococcus aureus subsp aureus 21236: CoA synthesis
Organism: Staphylococcus aureus subsp aureus 21236
11 reactions and 10 genes.

- apoprotein + CoA -> acyl carrier protein + H+ + adenosine 3,5-bismonophosphate(4-) in the cytosol. acyl-carrier protein synthase (EC 2.7.8.7), encoded by SA21236_RS10530. MetaNetX MNXR81542.
- 3-methyl-2-oxobutanoate + H2O + 5,10-Methylenetetrahydrofolate -> 2-Dehydropantoate + 5,6,7,8-Tetrahydrofolate in the cytosol. 3-methyl-2-oxobutanoate hydroxymethyltransferase (EC 2.1.2.11), encoded by 904739.3.1080.peg. MetaNetX MNXR3626.
- 2-Dehydropantoate + H+ + NADPH -> NADP+ + (R)-Pantoate in the cytosol. 2-dehydropantoate 2-reductase (EC 1.1.1.169), encoded by 904739.3.1079.peg or 904739.3.1341.peg.
- beta-alanine + ATP + (R)-Pantoate -> AMP + H+ + (R)-Pantothenate + Diphosphate in the cytosol. pantothenate synthase (EC 6.3.2.1), encoded by 904739.3.1081.peg. MetaNetX MNXR4088.
- ATP + (R)-Pantothenate -> D-4-Phosphopantothenate + ADP + H+ in the cytosol. Pantothenate Kinase (EC 2.7.1.33), encoded by 904739.3.1198_8.peg. Rhea 16376; KEGG R03018; MetaNetX MNXR103050.
- D-4-Phosphopantothenate + ATP + L-cysteine -> N-((R)-4-Phosphopantothenoyl)-L-cysteine + AMP + H+ + Diphosphate in the cytosol. Phosphopantothenate-Cysteine Ligase (EC 6.3.2.-, 6.3.2.5), encoded by SA21236_RS12050. Rhea 25159; KEGG R04230; MetaNetX MNXR103120.
- N-((R)-4-Phosphopantothenoyl)-L-cysteine + H+ -> CO2 + Pantetheine 4-phosphate in the cytosol. Phosphopantothenoylcysteine Decarboxylase (EC 4.1.1.36), encoded by 904739.3.1570.peg. Rhea 16796; KEGG R03269; MetaNetX MNXR103098.
- ATP + H+ + Pantetheine 4-phosphate -> Dephospho-CoA + Diphosphate in the cytosol. Phosphopantetheine Adenylyltransferase (Ec 2.7.7.3), encoded by 904739.3.551_15.peg. MetaNetX MNXR4514.
- ATP + Dephospho-CoA -> ADP + CoA + H+ in the cytosol. Dephospho Coenzyme A Kinase (EC 2.7.1.24), encoded by 904739.3.757_12.peg. Rhea 18248; KEGG R00130; MetaNetX MNXR97762.
- ATP + pantetheine <-> ADP + H+ + Pantetheine 4-phosphate in the cytosol. ATP:Pantothenate 4-Phosphotransferase (EC 2.7.1.33), encoded by 904739.3.1198_8.peg. MetaNetX MNXR5843.
- D-4-Phosphopantothenate + CTP + L-cysteine -> N-((R)-4-Phosphopantothenoyl)-L-cysteine + CMP + H+ + Diphosphate in the cytosol. (R)-4-Phosphopantothenate:L-Cysteine Ligase Ec:6.3.2.5, encoded by 904739.3.1570.peg. MetaNetX MNXR4400.

Genes: SA21236_RS10530, 904739.3.757_12.peg, 904739.3.1079.peg, 904739.3.1341.peg, 904739.3.1080.peg, 904739.3.1081.peg, 904739.3.1198_8.peg, 904739.3.1570.peg, SA21236_RS12050, 904739.3.551_15.peg